Alanine, aspartate and glutamate metabolism in Hydrogenobaculum sp. SN
Subsystem of Path2Models BMID000000140431, a genome-scale metabolic model of Hydrogenobaculum sp. SN. It holds 20 reactions and 16 genes.
The model assigns no subsystems; reactions are grouped by the KEGG pathway of their KEGG reaction, so a group may be only a fragment of its pathway. Arrows are two-way because the pipeline did not curate directions.

- H2O + L-glutamine zwitterion + 5-phosphoribosyl diphosphate ⇌ diphosphate(3-) + 5-phosphonato-D-ribosylaminium(1-) + L-glutamate in the intracellular. 5-phosphoribosylamine:diphosphate phospho-alpha-D-ribosyltransferase (glutamate-amidating) (EC 2.4.2.14), encoded by HydSN_1618.
- H2O + 2 ATP + L-glutamine zwitterion + bicarbonate ⇌ 2 H(+) + carbamoyl phosphate(2-) + 2 ADP + L-glutamate + phosphate in the intracellular. hydrogen-carbonate:L-glutamine amido-ligase (ADP-forming, carbamate-phosphorylating) (EC 6.3.5.5), encoded by HydSN_0553 or HydSN_0970 or HydSN_1134.
- H(+) + N-carbamoyl-L-aspartate(2-) + phosphate ⇌ carbamoyl phosphate(2-) + L-aspartate(1-) in the intracellular. carbamoyl-phosphate:L-aspartate carbamoyltransferase (EC 2.1.3.2), encoded by HydSN_0332.
- H(+) + IMP(2-) + L-aspartate(1-) + GTP ⇌ 2 H(+) + GDP(2-) + N(6)-(1,2-dicarboxylatoethyl)-AMP(4-) + phosphate in the intracellular. IMP:L-aspartate ligase (GDP-forming) (EC 6.3.4.4), encoded by HydSN_1120.
- AMP + fumarate(2-) ⇌ N(6)-(1,2-dicarboxylatoethyl)-AMP(4-) in the intracellular. N6-(1,2-dicarboxyethyl)AMP AMP-lyase (fumarate-forming) (EC 4.3.2.2), encoded by HydSN_1467.
- H2O + ATP + L-glutamine zwitterion + L-aspartate(1-) ⇌ H(+) + diphosphate(3-) + AMP + L-asparagine zwitterion + L-glutamate in the intracellular. L-aspartate:L-glutamine amido-ligase (AMP-forming) (EC 6.3.5.4), encoded by HydSN_1621 or HydSN_1091 or HydSN_1235.
- H(+) + diphosphate(3-) + AMP + L-asparagine zwitterion ⇌ NH4(+) + ATP + L-aspartate(1-) in the intracellular. L-aspartate:ammonia ligase (AMP-forming) (EC 6.3.1.1, 6.3.5.4), encoded by HydSN_1621.
- H2O + dioxygen + L-aspartate(1-) ⇌ NH4(+) + hydrogen peroxide + oxaloacetate in the intracellular. L-Aspartic acid:oxygen oxidoreductase (deaminating) (EC 1.4.3.15, 1.4.3.16, 1.4.3.2), encoded by HydSN_0596.
- H(+) + L-glutamine zwitterion + ADP + phosphate ⇌ NH4(+) + ATP + L-glutamate in the intracellular. L-Glutamate:ammonia ligase (ADP-forming) (EC 6.3.1.2), encoded by HydSN_0142.
- oxaloacetate + L-glutamate ⇌ 2-oxoglutarate + L-aspartate(1-) in the intracellular. L-Aspartate:2-oxoglutarate aminotransferase (EC 2.6.1.1), encoded by HydSN_0429.
- H(+) + 2-oxoglutarate + L-glutamine zwitterion + NADPH ⇌ NADP(+) + 2 L-glutamate in the intracellular. L-Glutamate:NADP+ oxidoreductase (transaminating) (EC 1.4.1.13), encoded by HydSN_1091 or HydSN_1235 or HydSN_0429 or HydSN_1621.
- H(+) + NADH(2-) + 2-oxoglutarate + L-glutamine zwitterion ⇌ NAD(+) + 2 L-glutamate in the intracellular. L-glutamate:NAD+ oxidoreductase (transaminating) (EC 1.4.1.14), encoded by HydSN_1091 or HydSN_1235 or HydSN_0429 or HydSN_1621.
- L-glutamine zwitterion + beta-D-fructofuranose 6-phosphate(2-) ⇌ 2-ammonio-2-deoxy-D-glucopyranose 6-phosphate(1-) + L-glutamate in the intracellular. L-glutamine:D-fructose-6-phosphate isomerase (deaminating) (EC 2.6.1.16), encoded by HydSN_0821.
- H2O + L-glutamine zwitterion ⇌ NH4(+) + L-glutamate in the intracellular. L-Glutamine amidohydrolase (EC 1.4.1.13, 1.4.7.1, 3.5.1.2, 3.5.1.38, 4.3.3.6, 6.3.5.4, 6.3.5.5), encoded by HydSN_0142.
- H2O + NAD(+) + L-glutamate ⇌ H(+) + NADH(2-) + NH4(+) + 2-oxoglutarate in the intracellular. L-glutamate:NAD+ oxidoreductase (deaminating) (EC 1.4.1.2, 1.4.1.3, 1.4.1.4), encoded by HydSN_0429 or HydSN_1091 or HydSN_1235.
- H2O + NADP(+) + L-glutamate ⇌ H(+) + NH4(+) + 2-oxoglutarate + NADPH in the intracellular. L-Glutamate:NADP+ oxidoreductase (deaminating) (EC 1.4.1.13, 1.4.1.2, 1.4.1.3, 1.4.1.4), encoded by HydSN_0429 or HydSN_1091 or HydSN_1235.
- pyruvate + L-glutamate ⇌ 2-oxoglutarate + L-alanine zwitterion in the intracellular. L-Alanine:2-oxoglutarate aminotransferase (EC 2.6.1.2), encoded by HydSN_0429.
- NH4(+) + L-aspartate(1-) ⇌ L-asparagine zwitterion + H2O in the intracellular. L-Asparagine amidohydrolase (EC 3.5.1.1, 3.5.1.38, 3.5.5.4), encoded by HydSN_1621.
- H(+) + diphosphate(3-) + AMP + (N(omega)-L-arginino)succinate(1-) ⇌ L-citrulline zwitterion + ATP + L-aspartate(1-) in the intracellular. L-Citrulline:L-aspartate ligase (AMP-forming) (EC 6.3.4.5), encoded by HydSN_0483.
- L-argininium(1+) + fumarate(2-) ⇌ (N(omega)-L-arginino)succinate(1-) in the intracellular. 2-(Nomega-L-arginino)succinate arginine-lyase (fumarate-forming) (EC 4.3.2.1), encoded by HydSN_0170.